One subsystem of Escherichia coli W3110 (ModelSEED/ProjectNotebooks), a genome-scale metabolic model of Escherichia coli str. K-12 substr. W3110: 7 reactions and 6 genes.
The model file names no subsystems; reactions are grouped by the subsystem or pathway that their identifiers have in BiGG, VMH, KEGG or MetaCyc, so a group may be only a fragment of its pathway.

reaction | equation | compartment | EC | gene rule | PMID
ATP:4-methyl-5-(2-hydroxyethyl)-thiazole 2-phosphotransferase | 4-Methyl-5--2-hydroxyethyl-thiazole + ATP ⇌ ADP + 4-Methyl-5--2-phosphoethyl-thiazole | cytosol | 2.7.1.50 | peg_2038 | -
2-Methyl-4-amino-5-hydroxymethylpyrimidine-diphosphate:4-methyl-5- | H+ + 4-Methyl-5--2-phosphoethyl-thiazole + 4-Amino-2-methyl-5-diphosphomethylpyrimidine ⇌ PPi + Thiamine phosphate | cytosol | 2.5.1.3 | peg_3161 | -
ATP:thiamin-phosphate phosphotransferase | Thiamine phosphate + ATP ⇌ TPP + ADP | cytosol | 2.7.4.16 | peg_403 | -
ATP:thiamine phosphotransferase | Thiamin + ATP ⇌ ADP + Thiamine phosphate | cytosol | 2.7.1.89 | peg_1068 | -
1-Deoxy-D-xylulose-5-phosphate pyruvate-lyase (carboxylating) | Glyceraldehyde3-phosphate + H+ + Pyruvate → CO2 + 1-deoxy-D-xylulose5-phosphate | cytosol | 2.2.1.7 | peg_406 | -
ATP:4-amino-5-hydroxymethyl-2-methylpyrimidine 5-phosphotransferase | Toxopyrimidine + ATP ⇌ 4-Amino-5-phosphomethyl-2-methylpyrimidine + ADP | cytosol | 2.7.1.49 | peg_2037 | -
ATP:4-amino-2-methyl-5-phosphomethylpyrimidine phosphotransferase | 4-Amino-5-phosphomethyl-2-methylpyrimidine + ATP ⇌ ADP + 4-Amino-2-methyl-5-diphosphomethylpyrimidine | cytosol | 2.7.4.7 | peg_2037 | -

Subsystem: Thiamine metabolism